Organism: Mus musculus
Category: Metabolic

## Description
A triglyceride (TG, triacylglycerol, TAG, or triacylglyceride) is an ester derived from glycerol and three fatty acids. Triglycerides are the main constituents of body fat in humans and other animals, as well as vegetable fat. They are also present in the blood to enable the bidirectional transference of adipose fat and blood glucose from the liver, and are a major component of human skin oils (Wikipedia). De novo biosynthesis of triglycerides is also known as the phosphatidic acid pathway, and it is mainly associated with the liver and adipose tissue. All membrane-localized enzymes are coloured dark green in the image. First, dihydroxyacetone phosphate (or glycerone phosphate) from glycolysis is used by the cytosolic enzyme glycerol-3-phosphate dehydrogenase [NAD(+)] to synthesize sn-glycerol 3-phosphate. Second, the mitochondrial outer membrane enzyme glycerol-3-phosphate acyltransferase esterifies an acyl-group to the sn-1 position of sn-glycerol 3-phosphate to form 1-acyl-sn-glycerol 3-phosphate (lysophosphatidic acid or LPA). The next three steps are localized to the endoplasmic reticulum membrane. The enzyme 1-acyl-sn-glycerol-3-phosphate acyltransferase converts LPA into phosphatidic acid (1,2-diacyl-sn-glycerol 3-phosphate) by esterifying an acyl-group to the sn-2 position of the glycerol backbone. Next, magnesium-dependent phosphatidate phosphatase catalyzes the conversion of phosphatidic acid into diacylglycerol. Last, the enzyme diacylglycerol O-acyltransferase synthesizes triacylglycerol from diacylglycerol and a fatty acyl-CoA.

## Proteins
Diacylglycerol O-acyltransferase 1 (Dgat1, Q9Z2A7); Glycerol-3-phosphate acyltransferase 1, mitochondrial (Gpam, Q61586); Phosphatidate phosphatase LPIN1 (Lpin1, Q91ZP3); 1-acyl-sn-glycerol-3-phosphate acyltransferase beta (Agpat2, Q8K3K7); Glycerol-3-phosphate dehydrogenase [NAD(+)], cytoplasmic (Gpd1, P13707)

## Metabolites
Coenzyme A; DG(14:0/20:0/0:0); Dihydroxyacetone phosphate; Eicosanoyl-CoA; Glycerol 3-phosphate; Hydrogen Ion; LPA(14:0/0:0); Meadoyl-CoA; NAD; NADH; PA(14:0/20:0); Phosphate; TG(14:0/20:0/20:3(5Z,8Z,11Z)); Tetradecanoyl-CoA; Water

## Steps
1. NADH + Dihydroxyacetone phosphate + Hydrogen Ion => NAD + Glycerol 3-phosphate; enzyme: Glycerol-3-phosphate dehydrogenase [NAD(+)], cytoplasmic (Gpd1)
2. Tetradecanoyl-CoA + Glycerol 3-phosphate => Coenzyme A + LPA(14:0/0:0); enzyme: Glycerol-3-phosphate acyltransferase 1, mitochondrial (Gpam)
3. Transport: LPA(14:0/0:0) [Mitochondrial Outer Membrane] => LPA(14:0/0:0) [Endoplasmic Reticulum Membrane]
4. Eicosanoyl-CoA + LPA(14:0/0:0) => Coenzyme A + PA(14:0/20:0); enzyme: 1-acyl-sn-glycerol-3-phosphate acyltransferase beta (Agpat2)
5. PA(14:0/20:0) + Water => DG(14:0/20:0/0:0) + Phosphate; enzyme: Phosphatidate phosphatase LPIN1 (Lpin1)
6. DG(14:0/20:0/0:0) + Meadoyl-CoA => Coenzyme A + TG(14:0/20:0/20:3(5Z,8Z,11Z)); enzyme: Diacylglycerol O-acyltransferase 1 (Dgat1)

## Linked pathways
Glycolysis via Dihydroxyacetone phosphate

Pathway: De Novo Triacylglycerol Biosynthesis TG(14:0/20:0/20:3(5Z,8Z,11Z)) (SMP0064186, PW065196)